Biosynthesis of nucleotide sugars - Moraxella cuniculi
KEGG pathway mcun01250
Organism: Moraxella cuniculi (Prokaryotes > Bacteria > other Gammaproteobacteria > Moraxella)
Genes are placed on KEGG's reference pathway by orthology. The organism may not use every step.
Class: Pathway map

## UDP-MurNAc biosynthesis, Fru-6P => UDP-MurNAc (module M00995, complete in this genome)
(1) D-Fructose 6-phosphate => D-Glucosamine 6-phosphate. L-Glutamine + D-Fructose 6-phosphate <=> L-Glutamate + D-Glucosamine 6-phosphate (R00768, EC 2.6.1.16). Catalysed by glutamine---fructose-6-phosphate transaminase (isomerizing): glmS (NCTC10297_00357).
(2) D-Glucosamine 6-phosphate => alpha-D-Glucosamine 1-phosphate. alpha-D-Glucosamine 1-phosphate <=> D-Glucosamine 6-phosphate (R02060, EC 5.4.2.10). Catalysed by phosphoglucosamine mutase: glmM (NCTC10297_01788).
(3) alpha-D-Glucosamine 1-phosphate => N-Acetyl-alpha-D-glucosamine 1-phosphate. Acetyl-CoA + alpha-D-Glucosamine 1-phosphate <=> CoA + N-Acetyl-alpha-D-glucosamine 1-phosphate (R05332, EC 2.3.1.157). Catalysed by bifunctional UDP-N-acetylglucosamine pyrophosphorylase / glucosamine-1-phosphate N-acetyltransferase: glmU (NCTC10297_00290).
(4) N-Acetyl-alpha-D-glucosamine 1-phosphate => UDP-N-acetyl-alpha-D-glucosamine. UTP + N-Acetyl-alpha-D-glucosamine 1-phosphate <=> Diphosphate + UDP-N-acetyl-alpha-D-glucosamine (R00416, EC 2.7.7.23). Catalysed by bifunctional UDP-N-acetylglucosamine pyrophosphorylase / glucosamine-1-phosphate N-acetyltransferase: glmU.
(5) UDP-N-acetyl-alpha-D-glucosamine => UDP-N-acetyl-3-(1-carboxyvinyl)-D-glucosamine. Phosphoenolpyruvate + UDP-N-acetyl-alpha-D-glucosamine <=> UDP-N-acetyl-3-(1-carboxyvinyl)-D-glucosamine + Orthophosphate (R00660, EC 2.5.1.7). Catalysed by UDP-N-acetylglucosamine 1-carboxyvinyltransferase: murA (NCTC10297_00659).
(6) UDP-N-acetyl-3-(1-carboxyvinyl)-D-glucosamine => UDP-N-acetylmuramate. UDP-N-acetylmuramate + NAD+ <=> UDP-N-acetyl-3-(1-carboxyvinyl)-D-glucosamine + NADH + H+ (R03191, EC 1.3.1.98). Catalysed by UDP-N-acetylmuramate dehydrogenase: murB (NCTC10297_01756). Alternatively: UDP-N-acetylmuramate + NADP+ <=> UDP-N-acetyl-3-(1-carboxyvinyl)-D-glucosamine + NADPH + H+ (R03192, EC 1.3.1.98). Catalysed by UDP-N-acetylmuramate dehydrogenase: murB.

## CMP-KDO biosynthesis, ribulose-5P => CMP-KDO (module M00063, complete in this genome)
(1) D-Ribulose 5-phosphate => D-Arabinose 5-phosphate. D-Arabinose 5-phosphate <=> D-Ribulose 5-phosphate (R01530, EC 5.3.1.13). Catalysed by arabinose-5-phosphate isomerase: kdsD (NCTC10297_01737).
(2) D-Arabinose 5-phosphate => 3-Deoxy-D-manno-octulosonate 8-phosphate. 3-Deoxy-D-manno-octulosonate 8-phosphate + Orthophosphate <=> Phosphoenolpyruvate + D-Arabinose 5-phosphate + H2O (R03254, EC 2.5.1.55). Catalysed by 2-dehydro-3-deoxyphosphooctonate aldolase (KDO 8-P synthase): kdsA (NCTC10297_01056).
(3) 3-Deoxy-D-manno-octulosonate 8-phosphate => 3-Deoxy-D-manno-octulosonate. 3-Deoxy-D-manno-octulosonate 8-phosphate + H2O <=> 3-Deoxy-D-manno-octulosonate + Orthophosphate (R03350, EC 3.1.3.45). Catalysed by 3-deoxy-D-manno-octulosonate 8-phosphate phosphatase (KDO 8-P phosphatase): kdsC (NCTC10297_01736).
(4) 3-Deoxy-D-manno-octulosonate => CMP-3-deoxy-D-manno-octulosonate. CTP + 3-Deoxy-D-manno-octulosonate <=> Diphosphate + CMP-3-deoxy-D-manno-octulosonate (R03351, EC 2.7.7.38). Catalysed by 3-deoxy-manno-octulosonate cytidylyltransferase (CMP-KDO synthetase): kdsB (NCTC10297_01487).

## dTDP-L-Rha biosynthesis, Glc-1P => dTDP-L-Rha (module M00793, complete in this genome)
(1) D-Glucose 1-phosphate => dTDP-glucose. dTTP + D-Glucose 1-phosphate <=> Diphosphate + dTDP-glucose (R02328, EC 2.7.7.24). Catalysed by glucose-1-phosphate thymidylyltransferase: rmlA1 (NCTC10297_01235).
(2) dTDP-glucose => dTDP-4-oxo-6-deoxy-D-glucose. dTDP-glucose <=> dTDP-4-oxo-6-deoxy-D-glucose + H2O (R06513, EC 4.2.1.46). Catalysed by dTDP-glucose 4,6-dehydratase: rffG (NCTC10297_01237).
(3) dTDP-4-oxo-6-deoxy-D-glucose <=> dTDP-4-dehydro-beta-L-rhamnose (R06514, EC 5.1.3.13). Catalysed by dTDP-4-dehydrorhamnose 3,5-epimerase: rfbC (NCTC10297_01234).
(4) dTDP-4-dehydro-beta-L-rhamnose => dTDP-L-rhamnose. dTDP-L-rhamnose + NADP+ <=> dTDP-4-dehydro-beta-L-rhamnose + NADPH + H+ (R02777, EC 1.1.1.133). Catalysed by dTDP-4-dehydrorhamnose reductase: rfbD (NCTC10297_01236).

## UDP-MurNAc biosynthesis, anhMurNAc => UDP-MurNAc (module M00996, complete in this genome)
(1) 1,6-Anhydro-N-acetyl-beta-muramate => N-Acetylmuramic acid 6-phosphate. ATP + 1,6-Anhydro-N-acetyl-beta-muramate + H2O <=> ADP + N-Acetylmuramic acid 6-phosphate (R12755, EC 2.7.1.170). Catalysed by anhydro-N-acetylmuramic acid kinase: anmK (NCTC10297_00528).
(2) N-Acetylmuramic acid 6-phosphate => N-Acetylmuramate. N-Acetylmuramic acid 6-phosphate + H2O <=> N-Acetylmuramate + Orthophosphate (R11785, EC 3.1.3.105). Catalysed by N-acetyl-D-muramate 6-phosphate phosphatase: gph_2 (NCTC10297_00374).
(3) N-Acetylmuramate => N-Acetylmuramic acid alpha-1-phosphate. N-Acetylmuramate + ATP <=> N-Acetylmuramic acid alpha-1-phosphate + ADP (R11024, EC 2.7.1.221). Catalysed by N-acetylmuramate 1-kinase: NCTC10297_01400.
(4) N-Acetylmuramic acid alpha-1-phosphate => UDP-N-acetylmuramate. N-Acetylmuramic acid alpha-1-phosphate + UTP <=> UDP-N-acetylmuramate + Diphosphate (R11025, EC 2.7.7.99). Catalysed by N-acetyl-alpha-D-muramate 1-phosphate uridylyltransferase: rfbF (NCTC10297_01401).

## Further reactions
- D-Mannose 6-phosphate <=> D-Mannose 1-phosphate (R01818, EC 5.4.2.8). Catalysed by phosphomannomutase: algC (NCTC10297_00388).
- D-Glucose 1-phosphate => UDP-glucose. UTP + D-Glucose 1-phosphate <=> Diphosphate + UDP-glucose (R00289, EC 2.7.7.9). Catalysed by UTP--glucose-1-phosphate uridylyltransferase: galU (NCTC10297_00361).
- UDP-glucose => UDP-glucuronate. UDP-glucose + H2O + 2 NAD+ <=> UDP-glucuronate + 2 NADH + 2 H+ (R00286, EC 1.1.1.22). Catalysed by UDPglucose 6-dehydrogenase: ywqF (NCTC10297_00359).
- UDP-glucose <=> UDP-alpha-D-galactose (R00291, EC 5.1.3.2). Catalysed by UDP-glucose 4-epimerase: galE (NCTC10297_00795).
- alpha-D-Glucose 6-phosphate <=> D-Fructose 6-phosphate (R13199, EC 5.3.1.9). Catalysed by glucose-6-phosphate isomerase: pgi (NCTC10297_00360).
- N-Acetyl-D-glucosamine => N-Acetyl-alpha-D-glucosamine 1-phosphate. N-Acetyl-D-glucosamine + ATP <=> N-Acetyl-alpha-D-glucosamine 1-phosphate + ADP (R08968, EC 2.7.1.162, 2.7.1.-). Catalysed by N-acetylmuramate 1-kinase: NCTC10297_01400.

## Modules complete in this genome
- CMP-KDO biosynthesis, ribulose-5P => CMP-KDO (M00063)
- dTDP-L-Rha biosynthesis, Glc-1P => dTDP-L-Rha (M00793)
- UDP-GlcNAc biosynthesis, prokaryotes, Fru-6P => UDP-GlcNAc (M00909)
- UDP-MurNAc biosynthesis, Fru-6P => UDP-MurNAc (M00995)
- UDP-MurNAc biosynthesis, anhMurNAc => UDP-MurNAc (M00996)
